2023-04-19_First_EC_model (eljungqvist/eciGEL): Pentose and glucuronate interconversions
Organism: an organism or community that the file does not name
22 reactions and 13 genes.
The model file names no subsystems; reactions are grouped by the subsystem or pathway that their identifiers have in BiGG, VMH, KEGG or MetaCyc, so a group may be only a fragment of its pathway.

1. 2,5-dioxopentanoate:NADP+ 5-oxidoreductase, EC 1.2.1.3, 1.2.1.26
   H2O + NADP+ + 2,5-Dioxopentanoate -> NADPH + 2-Oxoglutarate + 2 H+  (cytosol)
   Genes: G_IB49_05715 [IB49_05715]

2. UTP:alpha-D-glucose-1-phosphate uridylyltransferase, EC 2.7.7.9, 2.7.7.64
   UTP + H+ + D-Glucose 1-phosphate -> Diphosphate + UDP-glucose  (cytosol)
   Genes: G_IB49_08890 [IB49_08890]

3. UDP-glucose:NAD+ 6-oxidoreductase, EC 1.1.1.22
   H2O + 2 NAD+ + UDP-glucose -> 2 NADH + 3 H+ + UDP-glucuronate  (cytosol)
   Genes: G_IB49_14525 [IB49_14525]

4. UDP-glucose:NAD+ 6-oxidoreductase, EC 1.1.1.22
   H2O + 2 NAD+ + UDP-glucose -> 2 NADH + 3 H+ + UDP-glucuronate  (cytosol)
   Genes: G_IB49_09145 [IB49_09145]

5. UTP:alpha-D-glucose-1-phosphate uridylyltransferase, EC 2.7.7.9, 2.7.7.64
   UTP + H+ + D-Glucose 1-phosphate -> Diphosphate + UDP-glucose  (cytosol)
   Genes: G_IB49_09155 [IB49_09155]

6. ATP:L-xylulose 5-phosphotransferase, EC 2.7.1.53
   ATP + L-Xylulose -> ADP + H+ + L-Xylulose 5-phosphate  (cytosol)
   Genes: G_IB49_01370 [IB49_01370]

7. D-Xylonate hydro-lyase, EC 4.2.1.82
   D-Xylonate -> H2O + 2-Dehydro-3-deoxy-D-xylonate  (cytosol)
   Genes: G_IB49_02040 [IB49_02040]

8. 2-dehydro-3-deoxy-D-pentonate glycolaldehyde-lyase (pyruvate-forming), EC 4.1.2.28
   2-Dehydro-3-deoxy-D-xylonate -> Pyruvate + Glycolaldehyde  (cytosol)
   Genes: G_IB49_01615 [IB49_01615]

9. 2-dehydro-3-deoxy-D-pentonate glycolaldehyde-lyase (pyruvate-forming) (reversible), EC 4.1.2.28
   Pyruvate + Glycolaldehyde -> 2-Dehydro-3-deoxy-D-xylonate  (cytosol)
   Genes: G_IB49_01615 [IB49_01615]

10. ATP:3-dehydro-L-gulonate 6-phosphotransferase, EC 2.7.1.53
   ATP + 3-Dehydro-L-gulonate -> ADP + H+ + 3-Dehydro-L-gulonate 6-phosphate  (cytosol)
   Genes: G_IB49_01370 [IB49_01370]

11. D-xylose:NADP+ 1-oxidoreductase, EC 1.1.1.179
   NADP+ + D-Xylose -> NADPH + H+ + D-Xylonolactone  (cytosol)
   Genes: G_IB49_01385 [IB49_01385]

12. D-xylose aldose-ketose-isomerase, EC 5.3.1.5
   D-Xylose -> D-Xylulose  (cytosol)
   Genes: G_IB49_01375 [IB49_01375]

13. D-xylose aldose-ketose-isomerase (reversible), EC 5.3.1.5
   D-Xylulose -> D-Xylose  (cytosol)
   Genes: G_IB49_01375 [IB49_01375]

14. ATP:D-xylulose 5-phosphotransferase, EC 2.7.1.17
   ATP + D-Xylulose -> ADP + H+ + D-Xylulose 5-phosphate  (cytosol)
   Genes: G_IB49_01370 [IB49_01370]

15. L-gulonate:NADP+ 6-oxidoreductase, EC 1.1.1.2, 1.1.1.19
   NADP+ + L-Gulonate -> NADPH + H+ + D-Glucuronate  (cytosol)
   Genes: G_IB49_13225 [IB49_13225]

16. L-gulonate:NADP+ 6-oxidoreductase (reversible), EC 1.1.1.2, 1.1.1.19
   NADPH + H+ + D-Glucuronate -> NADP+ + L-Gulonate  (cytosol)
   Genes: G_IB49_13225 [IB49_13225]

17. D-Ribitol-5-phosphate:NADP+ 2-oxidoreductase, EC 1.1.1.137, 1.1.1.405
   NADP+ + D-Ribitol 5-phosphate -> NADPH + H+ + D-Ribulose 5-phosphate  (cytosol)
   Genes: G_IB49_10690 [IB49_10690]

18. D-Ribitol-5-phosphate:NADP+ 2-oxidoreductase (reversible), EC 1.1.1.137, 1.1.1.405
   NADPH + H+ + D-Ribulose 5-phosphate -> NADP+ + D-Ribitol 5-phosphate  (cytosol)
   Genes: G_IB49_10690 [IB49_10690]

19. CTP:D-ribitol-5-phosphate cytidylyltransferase, EC 2.7.7.40
   CTP + H+ + D-Ribitol 5-phosphate -> Diphosphate + CDP-ribitol  (cytosol)
   Genes: G_IB49_10690 [IB49_10690]

20. CTP:D-ribitol-5-phosphate cytidylyltransferase (reversible), EC 2.7.7.40
   Diphosphate + CDP-ribitol -> CTP + H+ + D-Ribitol 5-phosphate  (cytosol)
   Genes: G_IB49_10690 [IB49_10690]

21. 2-Dehydro-3-deoxy-D-gluconate:NAD+ 5-oxidoreductase, EC 1.1.1.125, 1.1.1.127
   NAD+ + 2-Dehydro-3-deoxy-D-gluconate -> NADH + H+ + (4S)-4,6-Dihydroxy-2,5-dioxohexanoate  (cytosol)
   Genes: G_IB49_18420 [IB49_18420]

22. 2-Dehydro-3-deoxy-D-gluconate:NAD+ 5-oxidoreductase (reversible), EC 1.1.1.125, 1.1.1.127
   NADH + H+ + (4S)-4,6-Dihydroxy-2,5-dioxohexanoate -> NAD+ + 2-Dehydro-3-deoxy-D-gluconate  (cytosol)
   Genes: G_IB49_18420 [IB49_18420]

Genes: G_IB49_05715, G_IB49_14525, G_IB49_09145, G_IB49_08890, G_IB49_09155, G_IB49_01385, G_IB49_01375, G_IB49_13225, G_IB49_10690, G_IB49_18420, G_IB49_01370, G_IB49_01615, G_IB49_02040